One subsystem of SRR9222180.asm1 (Gibbons-Lab/2021_microbiome_course_data), a genome-scale metabolic model of an organism or community that the file does not name: 16 reactions and 16 genes.
The model file names no subsystems; reactions are grouped by the subsystem or pathway that their identifiers have in BiGG, VMH, KEGG or MetaCyc, so a group may be only a fragment of its pathway.

reaction | equation | compartment | EC | gene rule | PMID
Dephospho-CoA kinase | ATP + Dephospho-CoA => ADP + CoA + H+ | cytosol | - | k141_556_10 | -
GTP cyclohydrolase II | GTP + 3 H2O => 2 5 Diamino 6 hydroxy 4 5 phosphoribosylamino pyrimidine + Formate + 2 H+ + Diphosphate | cytosol | - | k141_516_1 | -
ATP:GTP 3'-diphosphotransferase | ATP + GTP => AMP + Guanosine 3'-diphosphate 5'-triphosphate + H+ | cytosol | 2.7.6.5 | k141_400_54 | -
Hydroxymethylpyrimidine kinase (ATP) | 4-Amino-5-hydroxymethyl-2-methylpyrimidine + ATP => 4-Amino-2-methyl-5-phosphomethylpyrimidine + ADP + H+ | cytosol | - | k141_733_51 | -
6-hydroxymethyl-dihydropterin pyrophosphokinase | 6-hydroxymethyl dihydropterin + ATP => 6-hydroxymethyl-dihydropterin pyrophosphate + AMP + H+ | cytosol | - | k141_642_31 | -
Nicotinamide ribonucleotide phosphohydrolase | H2O + NMN => Phosphate + N Ribosylnicotinamide | cytosol | - | k141_275_5 | -
Nucleotide phosphatase | Nicotinate D-ribonucleoside + Phosphate <=> Nicotinate + Alpha-D-Ribose 1-phosphate + H+ | cytosol | - | - | -
Pantothenate synthase | Beta-Alanine + ATP + (R)-Pantoate => AMP + (R)-Pantothenate + Diphosphate + H+ | cytosol | - | k141_642_29 | -
Phosphopantothenate-cysteine ligase | D-4'-Phosphopantothenate + CTP + L-Cysteine => N-((R)-4-Phosphopantothenoyl)-L-cysteine + CMP + Diphosphate + H+ | cytosol | - | k141_23_3 | -
Riboflavin synthase | 4-(1-D-Ribitylamino)-5-aminouracil + 3,4-dihydroxy-2-butanone 4-phosphate => 6,7-Dimethyl-8-(1-D-ribityl)lumazine + 2 H2O + Phosphate | cytosol | - | k141_585_28 | -
Staphyloferrin A Mediated Iron Acquisition | Fe2+ + Staphyloferrin A <=> Iron bound extracellular staphyloferrin A | extracellular space | - | k141_400_17 | -
Staphyloferrin B Mediated Iron Acquisition | Fe2+ + Staphyloferrin B <=> Iron bound extracellular staphyloferrin B | extracellular space | - | k141_400_17 | -
Superoxide dismutase | 2 Superoxide anion + 2 H+ => Hydrogen peroxide + O2 | cytosol | - | k141_536_4 | -
O-succinylbenzoate-CoA ligase | ATP + CoA + O-Succinylbenzoate => AMP + Diphosphate + O-Succinylbenzoyl-CoA | cytosol | - | k141_797_25 | -
Hydrogen peroxide reductase (thioredoxin) | Hydrogen peroxide + Reduced thioredoxin => 2 H2O + Oxidized thioredoxin | cytosol | 1.11.1.15, 1.11.1.16 | k141_1_83 or k141_345_10 or k141_400_44 or (k141_1_83 and k141_400_44) or (k141_345_10 and k141_400_44) | -
Thiazole phosphate synthesis | ATP + L-Cysteine + 1-deoxy-D-xylulose 5-phosphate + L-Tyrosine => 4-Hydroxy-benzyl alcohol + 4-Methyl-5-(2-phosphoethyl)-thiazole + L-Alanine + AMP + CO2 + H2O + Diphosphate + H+ | cytosol | - | k141_556_64 | -

Genes: k141_556_10, k141_516_1, k141_400_54, k141_733_51, k141_642_31, k141_275_5, k141_642_29, k141_23_3, k141_585_28, k141_400_17, k141_536_4, k141_797_25, k141_1_83, k141_345_10, k141_400_44, k141_556_64

Subsystem: Cofactor and Prosthetic Group Metabolism